A KEGG organism pathway
Organism: Streptococcus pneumoniae SPN994038 (serotype 3) (Prokaryotes > Bacteria > Bacilli > Streptococcus)
The steps and any description are KEGG's general ones. This genome's genes are matched to them by orthology.

Interactions and regulation (reference wiring, genes placed by orthology)
- pstI activates ptsH by phosphorylation.
- ptsH activates SPN994038_14660 [ptsG], scrA, SPN994038_05190 [bglF], SPN994038_16480 [treB], the complex of lacE2 + lacF, the complex of licC group (licC, SPN994038_02660 [celB], SPN994038_03150 [celB], SPN994038_15750 [celB], SPN994038_15790 [celB]) + SPN994038_02650 [celA] group (SPN994038_02650 [celA], SPN994038_03110 [celA], SPN994038_15770 [celA], SPN994038_17740 [celA]) + SPN994038_02640 [celC] group (SPN994038_02640 [celC], SPN994038_03130 [celC], SPN994038_15760 [celC], SPN994038_17750 [celC]), the complex of manN/SPN994038_01060 [manZ] + manM/SPN994038_01050 [manY] + manL/SPN994038_01070 [manXa], the complex of agaV + agaD + agaW + SPN994038_03260 [agaF], SPN994038_03260 [agaF], the complex of SPN994038_17880 [ulaA]/SPN994038_18740 [ulaA] + SPN994038_17860 [ulaC] + SPN994038_17870 [ulaB]/SPN994038_18750 [ulaB] and the complex of SPN994038_05810 [gatB] + SPN994038_05820 [gatC] + SPN994038_05800 [gatA]/SPN994038_10630 [gatA] by phosphorylation.
- SPN994038_14660 [ptsG] is linked to D-Glucose 6-phosphate (relation type not given).
- The complex of manN/SPN994038_01060 [manZ] + manM/SPN994038_01050 [manY] + manL/SPN994038_01070 [manXa] is linked to D-Mannose 6-phosphate (relation type not given).
- SPN994038_05190 [bglF] is linked to Arbutin 6-phosphate/Salicin 6-phosphate (relation type not given).
- scrA is linked to Sucrose 6-phosphate (relation type not given).
- SPN994038_03260 [agaF] is linked to D-Galactosamine 6-phosphate (relation type not given).
- The complex of agaV + agaD + agaW + SPN994038_03260 [agaF] is linked to N-Acetyl-D-galactosamine 6-phosphate (relation type not given).
- SPN994038_16480 [treB] is linked to alpha,alpha'-Trehalose 6-phosphate (relation type not given).
- The complex of lacE2 + lacF is linked to Lactose 6'-phosphate (relation type not given).
- The complex of SPN994038_05810 [gatB] + SPN994038_05820 [gatC] + SPN994038_05800 [gatA]/SPN994038_10630 [gatA] is linked to D-Galactose 6-phosphate (relation type not given).
- The complex of SPN994038_17880 [ulaA]/SPN994038_18740 [ulaA] + SPN994038_17860 [ulaC] + SPN994038_17870 [ulaB]/SPN994038_18750 [ulaB] is linked to L-Ascorbate 6-phosphate (relation type not given).
- The complex of licC group + SPN994038_02650 [celA] group + SPN994038_02640 [celC] group is linked to N,N'-Diacetylchitobiose 6'-phosphate/6-Phospho-beta-D-glucosyl-(1,4)-D-glucose (relation type not given).
- ptsH activates fruA group (fruA, SPN994038_14070 [fruA], SPN994038_14080 [fruAb], SPN994038_14090 [fruB]) by phosphorylation.
- D-Glucose is linked to SPN994038_14660 [ptsG] (relation type not given).
- D-Mannose is linked to the complex of manN/SPN994038_01060 [manZ] + manM/SPN994038_01050 [manY] + manL/SPN994038_01070 [manXa] (relation type not given).
- fruK is linked to beta-D-Fructose 1,6-bisphosphate (relation type not given).
- Sucrose is linked to scrA (relation type not given).
- Arbutin/Salicin is linked to SPN994038_05190 [bglF] (relation type not given).
- N-Acetyl-D-galactosamine is linked to the complex of agaV + agaD + agaW + SPN994038_03260 [agaF] (relation type not given).
- D-Galactosamine is linked to SPN994038_03260 [agaF] (relation type not given).
- alpha,alpha-Trehalose is linked to SPN994038_16480 [treB] (relation type not given).
- Lactose is linked to the complex of lacE2 + lacF (relation type not given).
- Ascorbate is linked to the complex of SPN994038_17880 [ulaA]/SPN994038_18740 [ulaA] + SPN994038_17860 [ulaC] + SPN994038_17870 [ulaB]/SPN994038_18750 [ulaB] (relation type not given).
- D-Galactose is linked to the complex of SPN994038_05810 [gatB] + SPN994038_05820 [gatC] + SPN994038_05800 [gatA]/SPN994038_10630 [gatA] (relation type not given).
- Cellobiose/Chitobiose is linked to the complex of licC group + SPN994038_02650 [celA] group + SPN994038_02640 [celC] group (relation type not given).

Genes
- pstI (SPN994038_10460): phosphoenolpyruvate-protein phosphotransferase [K08483; EC 2.7.3.9]
- ptsH (SPN994038_10470): histidine-containing phosphocarrier protein (HPr) [K02784]
- SPN994038_14660: sugar phosphotransferase system (PTS), IIBC component [K02779; EC 2.7.1.199]
- SPN994038_06770: putative glucose-specific phosphotransferase system (PTS), IIABC component [K20108; EC 2.7.1.208]
- scrA (SPN994038_15010): putative sucrose-specific phosphotransferase system (PTS), IIABC component [K02810; EC 2.7.1.211]
- SPN994038_05190: beta-glucoside-specific phosphotransferase system (PTS), IIABC component [K02757; EC 2.7.1.-]
- SPN994038_16480: sugar phosphotransferase system (PTS), IIABC component [K02819; EC 2.7.1.201]
- lacF (SPN994038_10540): PTS system, lactose-specific IIA component [K02786; EC 2.7.1.207]
- lacE2 (SPN994038_10530): putative lactose-specific phosphotransferase system (PTS), IIBC component 2 [K02788; EC 2.7.1.207]
- SPN994038_02640: sugar phosphotransferase system (PTS),lactose/cellobiose-specific family, IIA component [K02759; EC 2.7.1.196, 2.7.1.205]
- SPN994038_03130: PTS transporter [K02759; EC 2.7.1.196, 2.7.1.205]
- SPN994038_15760: putative lactose/cellobiose-specific phosphotransferase system (PTS), IIA component [K02759; EC 2.7.1.196, 2.7.1.205]
- SPN994038_17750: putative lactose-specific phosphotransferase system (PTS), IIA component 2 [K02759; EC 2.7.1.196, 2.7.1.205]
- SPN994038_02650: sugar phosphotransferase system (PTS),lactose/cellobiose-specific family, IIB component [K02760; EC 2.7.1.196, 2.7.1.205]
- SPN994038_03110: PTS transporter IIB subunit [K02760; EC 2.7.1.196, 2.7.1.205]
- SPN994038_15770: sugar phosphotransferase system (PTS),lactose/cellobiose-specific family, IIB component [K02760; EC 2.7.1.196, 2.7.1.205]
- SPN994038_17740: putative exported PTS system protein [K02760; EC 2.7.1.196, 2.7.1.205]
- SPN994038_02660: sugar phosphotransferase system (PTS), IIC component [K02761]
- SPN994038_03150: PTS transporter [K02761]
- SPN994038_15750: sugar phosphotransferase system (PTS), IIC component [K02761]
- SPN994038_15790: sugar phosphotransferase system (PTS), IIC component [K02761]
- licC (SPN994038_17730): PTS system, lichenan-specific IIc component [K02761]
- SPN994038_01070: sugar phosphotransferase system (PTS), fructose family, IIA component [K02793; EC 2.7.1.191]
- manL (SPN994038_02960): putative mannose-specific phosphotransferase system (PTS), IIAB component [K02794; EC 2.7.1.191]
- SPN994038_01050: sugar phosphotransferase system (PTS),sorbose-specific family, IIC component [K02795]
- manM (SPN994038_02950): putative mannose-specific phosphotransferase system (PTS), IIC component [K02795]
- SPN994038_01060: sugar phosphotransferase system (PTS),mannose/fructose/sorbose family, IID component [K02796]
- manN (SPN994038_02940): putative mannose-specific phosphotransferase system (PTS), IID component [K02796]
- SPN994038_03260: putative N-acetylgalactosamine-specific phosphotransferase system (PTS), IIA component [K02744; EC 2.7.1.-]
- agaV (SPN994038_03280): putative N-acetylgalactosamine-specific phosphotransferase system (PTS), IIB component [K02745; EC 2.7.1.-]
- agaW (SPN994038_03290): putative N-acetylgalactosamine-specific phosphotransferase system (PTS), IIC component [K02746]
- agaD (SPN994038_03300): putative N-acetylgalactosamine-specific phosphotransferase system (PTS), IID component [K02747]
- SPN994038_05800: putative sugar phosphotransferase system (PTS),IIA component [K20112; EC 2.7.1.204]
- SPN994038_10630: sugar phosphotransferase system (PTS), IIA component [K20112; EC 2.7.1.204]
- SPN994038_05810: sugar phosphotransferase system (PTS), IIB component [K20113; EC 2.7.1.204]
- SPN994038_05820: sugar phosphotransferase system (PTS),galactitol-specific family, IIC component [K20114]
- SPN994038_17860: sugar phosphotransferase system (PTS), IIA component [K02821; EC 2.7.1.194]
- SPN994038_17870: sugar phosphotransferase system (PTS),lactose/cellobiose-specific family, IIB subunit protein [K02822; EC 2.7.1.194]
- SPN994038_18750: sugar phosphotransferase system (PTS),lactose/cellobiose-specific family, IIB subunit protein [K02822; EC 2.7.1.194]
- SPN994038_17880: putative sugar-specific permease, SgaT/UlaA family [K03475]
- SPN994038_18740: putative sugar-specific permease, SgaT/UlaA family [K03475]
- fruA (SPN994038_07750): putative fructose-specific phosphotransferase system (PTS), IIABC component [K02770; EC 2.7.1.202]
- SPN994038_14070: PTS transporter IIC subunit [K02770; EC 2.7.1.202]
- SPN994038_14080: PTS transporter, IIB subunit [K02769; EC 2.7.1.202]
- SPN994038_14090: PTS transporter IIA [K02768; EC 2.7.1.202]
- fruK (SPN994038_07740): putative 1-phosphofructokinase [K00882; EC 2.7.1.56]

This pathway is Phosphotransferase system (PTS) - Streptococcus pneumoniae SPN994038 (serotype 3).
KEGG pathway spnm02060
Class: Environmental Information Processing > Membrane transport
